De Novo Triacylglycerol Biosynthesis TG(24:1(15Z)/20:5(5Z,8Z,11Z,14Z,17Z)/22:2(13Z,16Z)) (SMP0024093, PW024968)

Organism: Homo sapiens
Category: Metabolic

Description:
A triglyceride (TG, triacylglycerol, TAG, or triacylglyceride) is an ester derived from glycerol and three fatty acids. Triglycerides are the main constituents of body fat in humans and other animals, as well as vegetable fat. They are also present in the blood to enable the bidirectional transference of adipose fat and blood glucose from the liver, and are a major component of human skin oils. (Wikipedia) De novo biosynthesis of triglycerides is also known as the phosphatidic acid pathway, and it is mainly associated with the liver and adipose tissue. All membrane-localized enzymes are coloured dark green in the image. First, dihydroxyacetone phosphate (or glycerone phosphate) from glycolysis is used by the cytosolic enzyme glycerol-3-phosphate dehydrogenase [NAD(+)] to synthesize sn-glycerol 3-phosphate. Second, the mitochondrial outer membrane enzyme glycerol-3-phosphate acyltransferase esterifies an acyl-group to the sn-1 position of sn-glycerol 3-phosphate to form 1-acyl-sn-glycerol 3-phosphate (lysophosphatidic acid or LPA). The next three steps are localized to the endoplasmic reticulum membrane. The enzyme 1-acyl-sn-glycerol-3-phosphate acyltransferase converts LPA into phosphatidic acid (1,2-diacyl-sn-glycerol 3-phosphate) by esterifying an acyl-group to the sn-2 position of the glycerol backbone. Next, magnesium-dependent phosphatidate phosphatase catalyzes the conversion of phosphatidic acid into diacylglycerol. Last, the enzyme diacylglycerol O-acyltransferase synthesizes triacylglycerol from diacylglycerol and a fatty acyl-CoA.

Reactions:
1. NADH + Dihydroxyacetone phosphate + Hydrogen Ion => NAD + Glycerol 3-phosphate; catalyst: Glycerol-3-phosphate dehydrogenase [NAD(+)], cytoplasmic (GPD1)
2. Nervonoyl-CoA + Glycerol 3-phosphate => Coenzyme A + LPA(24:1(15Z)/0:0); catalyst: Glycerol-3-phosphate acyltransferase 1, mitochondrial (GPAM)
3. Eicosapentaenoyl-CoA + LPA(24:1(15Z)/0:0) => Coenzyme A + PA(24:1(15Z)/20:5(5Z,8Z,11Z,14Z,17Z)); catalyst: 1-acyl-sn-glycerol-3-phosphate acyltransferase alpha (AGPAT1)
4. Water + PA(24:1(15Z)/20:5(5Z,8Z,11Z,14Z,17Z)) => DG(24:1(15Z)/20:5(5Z,8Z,11Z,14Z,17Z)/0:0) + Phosphate; catalyst: Phosphatidate phosphatase LPIN1 (LPIN1)
5. DG(24:1(15Z)/20:5(5Z,8Z,11Z,14Z,17Z)/0:0) + Docosadienoyl-CoA => TG(24:1(15Z)/20:5(5Z,8Z,11Z,14Z,17Z)/22:2(13Z,16Z)) + Coenzyme A; catalyst: Diacylglycerol O-acyltransferase 1 (DGAT1)

Linked pathways:
Glycolysis via Dihydroxyacetone phosphate

Proteins:
Glycerol-3-phosphate acyltransferase 1, mitochondrial (GPAM, Q9HCL2); Glycerol-3-phosphate dehydrogenase [NAD(+)], cytoplasmic (GPD1, P21695); 1-acyl-sn-glycerol-3-phosphate acyltransferase alpha (AGPAT1, Q99943); Diacylglycerol O-acyltransferase 1 (DGAT1, O75907); Phosphatidate phosphatase LPIN1 (LPIN1, Q14693)

Metabolites:
Coenzyme A; DG(24:1(15Z)/20:5(5Z,8Z,11Z,14Z,17Z)/0:0); Dihydroxyacetone phosphate; Docosadienoyl-CoA; Eicosapentaenoyl-CoA; Glycerol 3-phosphate; Hydrogen Ion; LPA(24:1(15Z)/0:0); NAD; NADH; Nervonoyl-CoA; PA(24:1(15Z)/20:5(5Z,8Z,11Z,14Z,17Z)); Phosphate; TG(24:1(15Z)/20:5(5Z,8Z,11Z,14Z,17Z)/22:2(13Z,16Z)); Water

References:
PMID 18238778, PMID 21873652, PMID 16214399, PMID 8944226, PMID 24549054, PMID 7772607, PMID 14702039, PMID 17974005